One subsystem of Path2Models BMID000000141800, a genome-scale metabolic model of Rhodopirellula baltica (strain SH1): 2 reactions and 2 genes.
The model assigns no subsystems; reactions are grouped by the KEGG pathway of their KEGG reaction, so a group may be only a fragment of its pathway. Arrows are two-way because the pipeline did not curate directions.

- 2-oxoglutarate + L-tyrosine zwitterion <-> 3-(4-hydroxyphenyl)pyruvate + L-glutamate in the intracellular. L-tyrosine:2-oxoglutarate aminotransferase (EC 2.6.1.1, 2.6.1.5, 2.6.1.57, 2.6.1.9), encoded by RB12864 or RB7661.
- H(+) + H2O + dioxygen + L-tyrosine zwitterion <-> H(+) + NH4(+) + 3-(4-hydroxyphenyl)pyruvate + hydrogen peroxide in the intracellular. L-Tyrosine:oxygen oxidoreductase (deaminating) (EC 1.4.3.2), encoded by RB12864 or RB7661.

Genes: RB12864, RB7661

Subsystem: Isoquinoline alkaloid biosynthesis